Urea cycle in Enterococcus faecalis HIP11704
Subsystem of AGORA2 Enterococcus faecalis HIP11704, a genome-scale metabolic model of Enterococcus faecalis HIP11704, version 2.01. It holds 6 reactions and 8 genes.

- L-Glutamate 5-semialdehyde → 1-Pyrroline-5-carboxylate + Water + proton in the cytosol. L-Glutamate 5-Semialdehyde Dehydratase (Spontaneous), no gene assigned.
- L-arginine + Glycine ⇌ guanidinoacetic acid + Ornithine in the cytosol. Glycine Amidinotransferase, Cytosolic (EC 2.1.4.1), encoded by EFHG_RS13540.
- Carbamoyl phosphate + Ornithine ⇌ L-citrulline + proton + hydrogenphosphate in the cytosol. ornithine carbamoyltransferase (EC 2.1.3.3), encoded by 565646.5.1302_21.peg or 565646.5.1549_21.peg.
- L-citrulline + Water + 2 proton → Carbon dioxide + Ammonium + Ornithine in the cytosol. L Citrulline N5 carbamoyldihydrolase, encoded by EFHG_RS17145 or WP_002370058.1 or WP_002355428.1.
- proton + Ornithine → Carbon dioxide + Putrescine in the cytosol. Ornithine Decarboxylase (EC 4.1.1.17), encoded by EFHG_RS19575 or WP_002360386.1.
- S-Adenosylmethioninamine + Putrescine → 5-Methylthioadenosine + proton + Spermidine in the cytosol. Spermidine Synthase (EC 2.5.1.16), no gene assigned.